Pathway: Biosynthesis of nucleotide sugars - Selenomonas sputigena
KEGG pathway ssg01250
Organism: Selenomonas sputigena (Prokaryotes > Bacteria > other Bacillota > Selenomonas)
The steps and any description are KEGG's general ones. This genome's genes are matched to them by orthology.
Class: Pathway map

UDP-MurNAc biosynthesis, Fru-6P => UDP-MurNAc (module M00995, complete in this genome):
1. D-Fructose 6-phosphate => D-Glucosamine 6-phosphate. L-Glutamine + D-Fructose 6-phosphate <=> L-Glutamate + D-Glucosamine 6-phosphate (R00768, EC 2.6.1.16). Catalysed by glutamine---fructose-6-phosphate transaminase (isomerizing): Selsp_0724.
2. D-Glucosamine 6-phosphate => alpha-D-Glucosamine 1-phosphate. alpha-D-Glucosamine 1-phosphate <=> D-Glucosamine 6-phosphate (R02060, EC 5.4.2.10). Catalysed by phosphoglucosamine mutase: Selsp_1607.
3. alpha-D-Glucosamine 1-phosphate => N-Acetyl-alpha-D-glucosamine 1-phosphate. Acetyl-CoA + alpha-D-Glucosamine 1-phosphate <=> CoA + N-Acetyl-alpha-D-glucosamine 1-phosphate (R05332, EC 2.3.1.157). Catalysed by bifunctional UDP-N-acetylglucosamine pyrophosphorylase / glucosamine-1-phosphate N-acetyltransferase: Selsp_1638.
4. N-Acetyl-alpha-D-glucosamine 1-phosphate => UDP-N-acetyl-alpha-D-glucosamine. UTP + N-Acetyl-alpha-D-glucosamine 1-phosphate <=> Diphosphate + UDP-N-acetyl-alpha-D-glucosamine (R00416, EC 2.7.7.23). Catalysed by bifunctional UDP-N-acetylglucosamine pyrophosphorylase / glucosamine-1-phosphate N-acetyltransferase: Selsp_1638.
5. UDP-N-acetyl-alpha-D-glucosamine => UDP-N-acetyl-3-(1-carboxyvinyl)-D-glucosamine. Phosphoenolpyruvate + UDP-N-acetyl-alpha-D-glucosamine <=> UDP-N-acetyl-3-(1-carboxyvinyl)-D-glucosamine + Orthophosphate (R00660, EC 2.5.1.7). Catalysed by UDP-N-acetylglucosamine 1-carboxyvinyltransferase: Selsp_0226.
6. UDP-N-acetyl-3-(1-carboxyvinyl)-D-glucosamine => UDP-N-acetylmuramate. UDP-N-acetylmuramate + NAD+ <=> UDP-N-acetyl-3-(1-carboxyvinyl)-D-glucosamine + NADH + H+ (R03191, EC 1.3.1.98). Catalysed by UDP-N-acetylmuramate dehydrogenase: Selsp_1156. Alternatively: UDP-N-acetylmuramate + NADP+ <=> UDP-N-acetyl-3-(1-carboxyvinyl)-D-glucosamine + NADPH + H+ (R03192, EC 1.3.1.98). Catalysed by UDP-N-acetylmuramate dehydrogenase: Selsp_1156.

ADP-LDmanHep biosynthesis, sedoheptulose-7P => ADP-LDmanHep (module M00064, complete in this genome):
1. Sedoheptulose 7-phosphate <=> D-glycero-beta-D-manno-Heptose 7-phosphate (R05645, EC 5.3.1.28). Catalysed by D-sedoheptulose 7-phosphate isomerase: Selsp_0013.
2. D-glycero-beta-D-manno-Heptose 7-phosphate => D-glycero-beta-D-manno-Heptose 1,7-bisphosphate. ATP + D-glycero-beta-D-manno-Heptose 7-phosphate <=> ADP + D-glycero-beta-D-manno-Heptose 1,7-bisphosphate (R05646, EC 2.7.1.167). Catalysed by D-glycero-beta-D-manno-heptose-7-phosphate kinase: Selsp_0388, Selsp_0392.
3. D-glycero-beta-D-manno-Heptose 1,7-bisphosphate => D-glycero-beta-D-manno-Heptose 1-phosphate. D-glycero-beta-D-manno-Heptose 1,7-bisphosphate + H2O <=> D-glycero-beta-D-manno-Heptose 1-phosphate + Orthophosphate (R05647, EC 3.1.3.82). Catalysed by D-glycero-D-manno-heptose 1,7-bisphosphate phosphatase: Selsp_0394.
4. D-glycero-beta-D-manno-Heptose 1-phosphate => ADP-D-glycero-beta-D-manno-heptose. ATP + D-glycero-beta-D-manno-Heptose 1-phosphate <=> Diphosphate + ADP-D-glycero-beta-D-manno-heptose (R05644, EC 2.7.7.70). Catalysed by D-glycero-beta-D-manno-heptose 1-phosphate adenylyltransferase: Selsp_0389.
5. ADP-D-glycero-beta-D-manno-heptose <=> ADP-L-glycero-beta-D-manno-heptose (R05176, EC 5.1.3.20). Catalysed by ADP-L-glycero-D-manno-heptose 6-epimerase: Selsp_0393.

CMP-KDO biosynthesis, ribulose-5P => CMP-KDO (module M00063, complete in this genome):
1. D-Ribulose 5-phosphate => D-Arabinose 5-phosphate. D-Arabinose 5-phosphate <=> D-Ribulose 5-phosphate (R01530, EC 5.3.1.13). Catalysed by arabinose-5-phosphate isomerase: Selsp_1536.
2. D-Arabinose 5-phosphate => 3-Deoxy-D-manno-octulosonate 8-phosphate. 3-Deoxy-D-manno-octulosonate 8-phosphate + Orthophosphate <=> Phosphoenolpyruvate + D-Arabinose 5-phosphate + H2O (R03254, EC 2.5.1.55). Catalysed by 2-dehydro-3-deoxyphosphooctonate aldolase (KDO 8-P synthase): Selsp_1899.
3. 3-Deoxy-D-manno-octulosonate 8-phosphate => 3-Deoxy-D-manno-octulosonate. 3-Deoxy-D-manno-octulosonate 8-phosphate + H2O <=> 3-Deoxy-D-manno-octulosonate + Orthophosphate (R03350, EC 3.1.3.45). Catalysed by 3-deoxy-D-manno-octulosonate 8-phosphate phosphatase (KDO 8-P phosphatase): Selsp_1898.
4. 3-Deoxy-D-manno-octulosonate => CMP-3-deoxy-D-manno-octulosonate. CTP + 3-Deoxy-D-manno-octulosonate <=> Diphosphate + CMP-3-deoxy-D-manno-octulosonate (R03351, EC 2.7.7.38). Catalysed by 3-deoxy-manno-octulosonate cytidylyltransferase (CMP-KDO synthetase): Selsp_1900.

dTDP-L-Rha biosynthesis, Glc-1P => dTDP-L-Rha (module M00793, complete in this genome):
1. D-Glucose 1-phosphate => dTDP-glucose. dTTP + D-Glucose 1-phosphate <=> Diphosphate + dTDP-glucose (R02328, EC 2.7.7.24). Catalysed by glucose-1-phosphate thymidylyltransferase: Selsp_0822.
2. dTDP-glucose => dTDP-4-oxo-6-deoxy-D-glucose. dTDP-glucose <=> dTDP-4-oxo-6-deoxy-D-glucose + H2O (R06513, EC 4.2.1.46). Catalysed by dTDP-glucose 4,6-dehydratase: Selsp_0824.
3. dTDP-4-oxo-6-deoxy-D-glucose <=> dTDP-4-dehydro-beta-L-rhamnose (R06514, EC 5.1.3.13). Catalysed by dTDP-4-dehydrorhamnose 3,5-epimerase: Selsp_0823.
4. dTDP-4-dehydro-beta-L-rhamnose => dTDP-L-rhamnose. dTDP-L-rhamnose + NADP+ <=> dTDP-4-dehydro-beta-L-rhamnose + NADPH + H+ (R02777, EC 1.1.1.133). Catalysed by dTDP-4-dehydrorhamnose reductase: Selsp_0136.

GDP-Man biosynthesis, Man => GDP-Man (module M01015, complete in this genome):
1. D-Mannose => D-Mannose 6-phosphate. ATP + D-Mannose <=> ADP + D-Mannose 6-phosphate (R01326, EC 2.7.1.1). Catalysed by hexokinase: Selsp_1887.
2. D-Mannose 6-phosphate <=> D-Mannose 1-phosphate (R01818, EC 5.4.2.8). Catalysed by phosphomannomutase: Selsp_1957.
3. D-Mannose 1-phosphate => GDP-mannose. GTP + D-Mannose 1-phosphate <=> Diphosphate + GDP-mannose (R00885, EC 2.7.7.13). Catalysed by mannose-1-phosphate guanylyltransferase: Selsp_0064.

UDP-Gal biosynthesis, Gal => UDP-Gal (module M00554, complete in this genome):
1. alpha-D-Galactose => alpha-D-Galactose 1-phosphate. ATP + alpha-D-Galactose <=> ADP + alpha-D-Galactose 1-phosphate (R01092, EC 2.7.1.6). Catalysed by galactokinase: Selsp_1878.
2. alpha-D-Galactose 1-phosphate => UDP-alpha-D-galactose. UDP-glucose + alpha-D-Galactose 1-phosphate <=> D-Glucose 1-phosphate + UDP-alpha-D-galactose (R00955, EC 2.7.7.12). Catalysed by UDPglucose--hexose-1-phosphate uridylyltransferase: Selsp_1876.

GDP-L-Fuc biosynthesis, GDP-Man => GDP-L-Fuc (module M01016, complete in this genome):
1. GDP-mannose => GDP-4-dehydro-6-deoxy-D-mannose. GDP-mannose <=> GDP-4-dehydro-6-deoxy-D-mannose + H2O (R00888, EC 4.2.1.47). Catalysed by GDPmannose 4,6-dehydratase: Selsp_0044, Selsp_0045.
2. GDP-4-dehydro-6-deoxy-D-mannose => GDP-L-fucose. GDP-L-fucose + NADP+ <=> GDP-4-dehydro-6-deoxy-D-mannose + NADPH + H+ (R05692, EC 1.1.1.271). Catalysed by GDP-L-fucose synthase: Selsp_0046.

CDP-Abe biosynthesis, Glc-1P => CDP-Abe (module M01030, partly present):
1. D-Glucose 1-phosphate => CDP-glucose. CTP + D-Glucose 1-phosphate <=> Diphosphate + CDP-glucose (R00956, EC 2.7.7.33). Catalysed by glucose-1-phosphate cytidylyltransferase: Selsp_0532.
2. CDP-glucose => CDP-4-dehydro-6-deoxy-D-glucose. CDP-glucose <=> CDP-4-dehydro-6-deoxy-D-glucose + H2O (R02426, EC 4.2.1.45). Catalysed by CDP-glucose 4,6-dehydratase: Selsp_0348.
3. CDP-4-dehydro-6-deoxy-D-glucose => CDP-4-dehydro-3,6-dideoxy-D-glucose. CDP-4-dehydro-3,6-dideoxy-D-glucose + NAD+ + H2O <=> CDP-4-dehydro-6-deoxy-D-glucose + NADH + H+ (R03391, EC 1.17.1.1). Catalysed by CDP-4-dehydro-6-deoxyglucose reductase, E1: Selsp_0344. Alternatively: CDP-4-dehydro-3,6-dideoxy-D-glucose + NADP+ + H2O <=> CDP-4-dehydro-6-deoxy-D-glucose + NADPH + H+ (R03392, EC 1.17.1.1). Catalysed by CDP-4-dehydro-6-deoxyglucose reductase, E1: Selsp_0344.
4. CDP-4-dehydro-3,6-dideoxy-D-glucose => CDP-abequose. Reaction R08711. No gene is listed for this step.

UDP-Glc biosynthesis, Glc => UDP-Glc (module M00549, partly present):
1. alpha-D-Glucose => alpha-D-Glucose 6-phosphate. ATP + alpha-D-Glucose <=> ADP + alpha-D-Glucose 6-phosphate (R01786, EC 2.7.1.1). Catalysed by hexokinase: Selsp_1887.
2. alpha-D-Glucose 6-phosphate => D-Glucose 1-phosphate. Reaction R00959. No gene is listed for this step.
3. D-Glucose 1-phosphate => UDP-glucose. UTP + D-Glucose 1-phosphate <=> Diphosphate + UDP-glucose (R00289, EC 2.7.7.9). Catalysed by UTP--glucose-1-phosphate uridylyltransferase: Selsp_1956.

GDP-DDmanHep biosynthesis, sedoheptulose-7P => GDP-DDmanHep (module M01028, partly present):
1. Sedoheptulose 7-phosphate <=> D-glycero-alpha-D-manno-Heptose 7-phosphate (R09769, EC 5.3.1.28). Catalysed by D-sedoheptulose 7-phosphate isomerase: Selsp_0013.
2. D-glycero-alpha-D-manno-Heptose 7-phosphate => D-glycero-alpha-D-manno-Heptose 1,7-bisphosphate. Reaction R09770. No gene is listed for this step.
3. D-glycero-alpha-D-manno-Heptose 1,7-bisphosphate => D-glycero-alpha-D-manno-Heptose 1-phosphate. D-glycero-alpha-D-manno-Heptose 1,7-bisphosphate + H2O <=> D-glycero-alpha-D-manno-Heptose 1-phosphate + Orthophosphate (R09771, EC 3.1.3.83). Catalysed by D-glycero-D-manno-heptose 1,7-bisphosphate phosphatase: Selsp_0394.
4. D-glycero-alpha-D-manno-Heptose 1-phosphate => GDP-D-glycero-alpha-D-manno-heptose. Reaction R09772. No gene is listed for this step.

UDP-GalNAcA biosynthesis, UDP-GlcNAc => UDP-GalNAcA (module M01036, partly present):
1. UDP-N-acetyl-alpha-D-glucosamine => UDP-N-acetyl-2-amino-2-deoxy-D-glucuronate. UDP-N-acetyl-alpha-D-glucosamine + 2 NAD+ + H2O <=> UDP-N-acetyl-2-amino-2-deoxy-D-glucuronate + 2 NADH + 2 H+ (R00421, EC 1.1.1.136). Catalysed by UDP-N-acetyl-D-glucosamine/UDP-N-acetyl-D-galactosamine dehydrogenase: Selsp_0178.
2. UDP-N-acetyl-2-amino-2-deoxy-D-glucuronate <=> UDP-N-acetyl-D-galactosaminuronic acid. Reaction R08706. No gene is listed for this step.
3. From the substrate of step 1: UDP-N-acetyl-alpha-D-glucosamine <=> UDP-N-acetyl-D-galactosamine. Reaction R00418. No gene is listed for this step.
4. UDP-N-acetyl-D-galactosamine => UDP-N-acetyl-D-galactosaminuronic acid. UDP-N-acetyl-D-galactosamine + 2 NAD+ + H2O <=> UDP-N-acetyl-D-galactosaminuronic acid + 2 NADH + 2 H+ (R06894, EC 1.1.1.-). Catalysed by UDP-N-acetyl-D-glucosamine/UDP-N-acetyl-D-galactosamine dehydrogenase: Selsp_0178.

Further reactions:
UDP-N-acetyl-alpha-D-glucosamine => UDP-2-acetamido-2,6-dideoxy-beta-L-arabino-hexos-4-ulose. UDP-N-acetyl-alpha-D-glucosamine <=> UDP-2-acetamido-2,6-dideoxy-beta-L-arabino-hexos-4-ulose + H2O (R09697, EC 4.2.1.115). Catalysed by UDP-N-acetylglucosamine 4,6-dehydratase: Selsp_0053.
D-Fructose 6-phosphate <=> D-Mannose 6-phosphate. D-Mannose 6-phosphate <=> D-Fructose 6-phosphate (R00772, EC 5.3.1.8). Catalysed by mannose-6-phosphate isomerase: Selsp_0219.
UDP-N-acetyl-alpha-D-glucosamine <=> UDP-N-acetyl-D-mannosamine (R00420, EC 5.1.3.14). Catalysed by UDP-N-acetylglucosamine 2-epimerase (non-hydrolysing): Selsp_1848.
UDP-glucose <=> UDP-alpha-D-galactose (R00291, EC 5.1.3.2). Catalysed by UDP-glucose 4-epimerase: Selsp_0137, Selsp_1877.
D-Glucose 1-phosphate => ADP-glucose. ATP + D-Glucose 1-phosphate <=> Diphosphate + ADP-glucose (R00948, EC 2.7.7.27). Catalysed by glucose-1-phosphate adenylyltransferase: Selsp_2029, Selsp_2030.
alpha-D-Glucose 6-phosphate <=> D-Fructose 6-phosphate (R13199, EC 5.3.1.9). Catalysed by glucose-6-phosphate isomerase: Selsp_1955.
D-Fructose => D-Fructose 6-phosphate. ATP + D-Fructose <=> ADP + D-Fructose 6-phosphate (R00760, EC 2.7.1.1). Catalysed by hexokinase: Selsp_1887.
D-Glucosamine => D-Glucosamine 6-phosphate. ATP + D-Glucosamine <=> ADP + D-Glucosamine 6-phosphate (R01961, EC 2.7.1.1). Catalysed by hexokinase: Selsp_1887.

Modules complete in this genome:
CMP-KDO biosynthesis, ribulose-5P => CMP-KDO (M00063)
ADP-LDmanHep biosynthesis, sedoheptulose-7P => ADP-LDmanHep (M00064)
UDP-Gal biosynthesis, Gal => UDP-Gal (M00554)
dTDP-L-Rha biosynthesis, Glc-1P => dTDP-L-Rha (M00793)
UDP-GlcNAc biosynthesis, prokaryotes, Fru-6P => UDP-GlcNAc (M00909)
UDP-MurNAc biosynthesis, Fru-6P => UDP-MurNAc (M00995)
GDP-L-Fuc biosynthesis, GDP-Man => GDP-L-Fuc (M01016)
GDP-Man biosynthesis, Man => GDP-Man (M01015)
GDP-Man biosynthesis, Fru-6P => GDP-Man (M01000)
